FUCDEGRA-NP in an organism or community that the file does not name
Subsystem of filtered-Reactions.tbl (DriesClose/Validation-PaRMMoSaHN), a genome-scale metabolic model of an organism or community that the file does not name. It holds 4 reactions and 1 gene.

1. 1,2-Ethanediol:NAD+ oxidoreductase, EC 1.1.1.77
   NAD + 1,2-Ethanediol <=> H+ + NADH + Glycolaldehyde  (cytosol)
   Genes: MAHDIM_12250
   KEGG R01781; MetaNetX MNXR107167

2. Propane-1,2-diol:NAD+ oxidoreductase, EC 1.1.1.77
   NAD + 1,2-Propanediol <=> H+ + NADH + L-Lactaldehyde  (cytosol)
   Genes: MAHDIM_12250
   KEGG R02257; MetaNetX MNXR107413

3. (S)-Propane-1,2-diol:NAD+ oxidoreductase, EC 1.1.1.77
   NAD + (2S)-propane-1,2-diol <=> H+ + NADH + L-Lactaldehyde  (cytosol)
   Genes: MAHDIM_12250

4. (R)-Propane-1,2-diol:NAD+ oxidoreductase, EC 1.1.1.77
   NAD + (R)-1,2-Propanediol <=> H+ + NADH + D-Lactaldehyde  (cytosol)
   Genes: MAHDIM_12250
   KEGG R03080; MetaNetX MNXR95713